One subsystem of iML1515_standlized (Lactobacillus_reuteri_MM41A_GEM), a genome-scale metabolic model of Escherichia coli str. K-12 substr. MG1655: 29 reactions and 25 genes.
The model file names no subsystems; reactions are grouped by the subsystem or pathway that their identifiers have in BiGG, VMH, KEGG or MetaCyc, so a group may be only a fragment of its pathway.

- (S)-Dihydroorotate + Menaquinone 8 → Menaquinol 8 + Orotate in the cytosol. Dihydroorotic acid (menaquinone-8), encoded by pyrD [b0945]. Rhea 29199, 29200; MetaNetX MNXR97421.
- Orotidine 5'-phosphate + Diphosphate ⇌ Orotate + 5-Phospho-alpha-D-ribose 1-diphosphate in the cytosol. Orotate phosphoribosyltransferase (EC 2.4.2.10), encoded by pyrE [b3642]. Rhea 10380, 10381; KEGG R01870; MetaNetX MNXR102231.
- L-Glutamine + H2O + 5-Phospho-alpha-D-ribose 1-diphosphate → L-Glutamate + Diphosphate + 5-Phospho-beta-D-ribosylamine in the cytosol. Glutamine phosphoribosyldiphosphate amidotransferase (EC 2.4.2.14), encoded by purF [b2312]. Rhea 14905, 14906; KEGG R01072; MetaNetX MNXR100287.
- ATP + Glycine + 5-Phospho-beta-D-ribosylamine ⇌ ADP + N1-(5-Phospho-D-ribosyl)glycinamide + H+ + Phosphate in the cytosol. Phosphoribosylglycinamide synthase (EC 6.3.4.13), encoded by purD [b4005]. KEGG R04144; MetaNetX MNXR103139.
- ATP + Formate + N1-(5-Phospho-D-ribosyl)glycinamide → ADP + N2-Formyl-N1-(5-phospho-D-ribosyl)glycinamide + H+ + Phosphate in the cytosol. GAR transformylase-T (EC 2.1.2.-), encoded by purT [b1849]. Rhea 24829, 24830; KEGG R06974; MetaNetX MNXR100042.
- 10-Formyltetrahydrofolate + N1-(5-Phospho-D-ribosyl)glycinamide ⇌ N2-Formyl-N1-(5-phospho-D-ribosyl)glycinamide + H+ + 5,6,7,8-Tetrahydrofolate in the cytosol. Phosphoribosylglycinamide formyltransferase (EC 2.1.2.2), encoded by purN [b2500]. Rhea 15053, 15054; KEGG R04325; MetaNetX MNXR99623.
- ATP + N2-Formyl-N1-(5-phospho-D-ribosyl)glycinamide + L-Glutamine + H2O → ADP + 2-(Formamido)-N1-(5-phospho-D-ribosyl)acetamidine + L-Glutamate + H+ + Phosphate in the cytosol. Phosphoribosylformylglycinamidine synthase (EC 6.3.5.3), encoded by purL [b2557]. Rhea 17129, 17130; MetaNetX MNXR103165.
- ATP + 2-(Formamido)-N1-(5-phospho-D-ribosyl)acetamidine → ADP + 5-amino-1-(5-phospho-D-ribosyl)imidazole + 2 H+ + Phosphate in the cytosol. Phosphoribosylaminoimidazole synthase (EC 6.3.3.1), encoded by purM [b2499]. Rhea 23032, 23033; MetaNetX MNXR103157.
- 5-amino-1-(5-phospho-D-ribosyl)imidazole + ATP + Bicarbonate → 5-phosphoribosyl-5-carboxyaminoimidazole + ADP + H+ + Phosphate in the cytosol. Phosphoribosylaminoimidazole carboxylase (EC 6.3.4.18), encoded by purK [b0522]. Rhea 19317, 19318; MetaNetX MNXR95644.
- 5-amino-1-(5-phospho-D-ribosyl)imidazole-4-carboxylate ⇌ 5-phosphoribosyl-5-carboxyaminoimidazole in the cytosol. Phosphoribosylaminoimidazole carboxylase (mutase rxn) (EC 5.4.99.18), encoded by purE [b0523]. Rhea 13193, 13194; KEGG R07405; MetaNetX MNXR95645.
- 10-Formyltetrahydrofolate + 5-Amino-1-(5-Phospho-D-ribosyl)imidazole-4-carboxamide ⇌ 5-Formamido-1-(5-phospho-D-ribosyl)imidazole-4-carboxamide + 5,6,7,8-Tetrahydrofolate in the cytosol. Phosphoribosylaminoimidazolecarboxamide formyltransferase (EC 2.1.2.3), encoded by purH [b4006]. Rhea 22192, 22193; KEGG R04560; MetaNetX MNXR95639.
- H2O + IMP ⇌ 5-Formamido-1-(5-phospho-D-ribosyl)imidazole-4-carboxamide in the cytosol. IMP cyclohydrolase (EC 2.1.2.3, 3.5.4.10), encoded by purH [b4006]. Rhea 18445, 18446; KEGG R01127; MetaNetX MNXR100783.
- (S)-Dihydroorotate + H2O ⇌ N-Carbamoyl-L-aspartate + H+ in the cytosol. Dihydroorotase (EC 3.5.2.3), encoded by pyrC [b1062]. Rhea 24296, 24297; KEGG R01993; MetaNetX MNXR97428.
- H+ + Orotidine 5'-phosphate → CO2 + UMP in the cytosol. Orotidine-5'-phosphate decarboxylase (EC 4.1.1.23), encoded by pyrF [b1281]. Rhea 11596, 11597; KEGG R00965; MetaNetX MNXR102190.
- (S)-Dihydroorotate + Ubiquinone-8 → Orotate + Ubiquinol-8 in the cytosol. Dihydoorotic acid dehydrogenase (quinone8), encoded by pyrD [b0945]. Rhea 28687, 28688; MetaNetX MNXR97418.
- ATP + L-Glutamine + H2O + UTP → ADP + CTP + L-Glutamate + 2 H+ + Phosphate in the cytosol. CTP synthase (glutamine) (EC 6.3.4.2), encoded by pyrG [b2780]. Rhea 26426, 26427; KEGG R00573; MetaNetX MNXR96945.
- L-Aspartate + Carbamoyl phosphate → N-Carbamoyl-L-aspartate + H+ + Phosphate in the cytosol. Aspartate carbamoyltransferase (EC 2.1.3.2), encoded by (pyrI [b4244] and pyrB [b4245]) or pyrB [b4245]. Rhea 20013, 20014; KEGG R01397; MetaNetX MNXR96080.
- 5-amino-1-(5-phospho-D-ribosyl)imidazole-4-carboxylate + L-Aspartate + ATP → (S)-2-[5-Amino-1-(5-phospho-D-ribosyl)imidazole-4-carboxamido]succinate + ADP + H+ + Phosphate in the cytosol. Phosphoribosylaminoimidazolesuccinocarboxamide synthase (EC 6.3.2.6), encoded by purC [b2476]. MetaNetX MNXR103158.
- (S)-2-[5-Amino-1-(5-phospho-D-ribosyl)imidazole-4-carboxamido]succinate ⇌ 5-Amino-1-(5-Phospho-D-ribosyl)imidazole-4-carboxamide + Fumarate in the cytosol. Adenylosuccinate lyase (EC 4.3.2.2), encoded by purB [b1131]. MetaNetX MNXR95494.
- N6-(1,2-Dicarboxyethyl)-AMP ⇌ AMP + Fumarate in the cytosol. Adenylsuccinate lyase (EC 4.3.2.2), encoded by purB [b1131]. Rhea 16853, 16854; KEGG R01083; MetaNetX MNXR95493.
- (S)-Dihydroorotate + Fumarate → Orotate + Succinate in the cytosol. Fumarate dependent DHORD (EC 1.3.98.1), no gene assigned. Rhea 30059, 30060; KEGG R01867; MetaNetX MNXR97425.
- Alpha-D-Ribose 5-phosphate + Uracil ⇌ H2O + Pseudouridine 5 phosphate in the cytosol. YUMP synthetase, encoded by psuG [b2165]. MetaNetX MNXR103310.
- ATP + Pseudouridine → ADP + H+ + Pseudouridine 5 phosphate in the cytosol. Pseudouridine kinase, encoded by psuK [b2166].
- GMP-N-?-(N-?-acetyl lysine methyl ester) 5'-phosphoramidate + H2O → GMP + N-?-acetyl lysine methyl ester in the cytosol. Purine Nucleoside Phorphoramidase, encoded by hinT [b1103].
- GMP + 2 H+ + NADPH → IMP + NADP+ + Ammonium in the cytosol. GMP reductase (EC 1.7.1.7), encoded by guaC [b0104]. Rhea 17185, 17186; KEGG R01134; MetaNetX MNXR100382.
- H2O + IMP + NAD+ → H+ + NADH + Xanthosine 5'-phosphate in the cytosol. IMP dehydrogenase (EC 1.1.1.205), encoded by guaB [b2508]. Rhea 11708, 11709; KEGG R01130; MetaNetX MNXR100830.
- ATP + L-Glutamine + H2O + Xanthosine 5'-phosphate → AMP + L-Glutamate + GMP + 2 H+ + Diphosphate in the cytosol. GMP synthase (EC 6.3.5.2), encoded by guaA [b2507]. Rhea 11680, 11681; KEGG R01231; MetaNetX MNXR100384.
- ATP + Ammonium + Xanthosine 5'-phosphate → AMP + GMP + 2 H+ + Diphosphate in the cytosol. GMP synthase (EC 6.3.5.2), encoded by guaA [b2507]. Rhea 18301, 18302; KEGG R01230; MetaNetX MNXR100383.
- L-Aspartate + GTP + IMP → N6-(1,2-Dicarboxyethyl)-AMP + GDP + 2 H+ + Phosphate in the cytosol. Adenylosuccinate synthase (EC 6.3.4.4), encoded by purA [b4177]. Rhea 15753, 15754; KEGG R01135; MetaNetX MNXR95495.

Genes: pyrD, purH, guaB, pyrC, pyrF, pyrE, purE, purB, guaA, pyrG, purA, pyrI, pyrB, purK, purT, purF, guaC, purN, purD, purL, purC, psuG, purM, psuK, hinT

Subsystem: Purine and Pyrimidine Biosynthesis